GCA_025148125.1 (dienerlab/2026_strain_course): UMP biosynthesis II
Organism: an organism or community that the file does not name
11 reactions and 7 genes.

1. hydrogen-carbonate:L-glutamine amido-ligase (ADP-forming, carbamate-phosphorylating) (rxn00414_c0), EC 6.3.5.5
   H2O + 2 ATP + L-Glutamine + H2CO3 => Phosphate + 2 H+ + 2 ADP + L-Glutamate + Carbamoylphosphate  (cytosol)
   Genes: CP102267_1_536 and CP102267_1_537

2. Carbamoyl-phosphate:L-aspartate carbamoyltransferase (rxn01018_c0), EC 2.1.3.2
   Carbamoylphosphate + L-Aspartate <=> Phosphate + H+ + N-Carbamoyl-L-aspartate  (cytosol)
   Genes: CP102267_1_1205

3. (S)-Dihydroorotate amidohydrolase (rxn01465_c0), EC 3.5.2.3
   H2O + S-Dihydroorotate <=> H+ + N-Carbamoyl-L-aspartate  (cytosol)
   Genes: CP102267_1_1124

4. rxn07456 (rxn07456_c0), EC 6.3.5.5
   NH3 + 2 ATP + H2CO3 => Phosphate + 2 H+ + 2 ADP + Carbamoylphosphate  (cytosol)
   Genes: CP102267_1_536 and CP102267_1_537

5. (S)-dihydroorotate:quinone oxidoreductase (rxn08335_c0), EC 1.3.98.1
   S-Dihydroorotate + Ubiquinone-8 => Orotate + Ubiquinol-8  (cytosol)

6. Orotidine-5'-phosphate:diphosphate phospho-alpha-D-ribosyl-transferase (rxn01362_c0), EC 2.4.2.10
   PRPP + Orotate => PPi + H+ + Orotidylic acid  (cytosol)
   Genes: CP102267_1_1128

7. orotidine-5'-phosphate carboxy-lyase (UMP-forming) (rxn00710_c0), EC 4.1.1.23
   H+ + Orotidylic acid => CO2 + UMP  (cytosol)
   Genes: CP102267_1_1125

8. dihydroorotic acid (menaquinone-8) (rxn08336_c0), EC 1.3.98.1
   S-Dihydroorotate + Menaquinone 8 => Orotate + Menaquinol 8  (cytosol)
   Genes: CP102267_1_1127

9. 5-fluorouridine monophosphate:diphosphate phospho-alpha-D-ribosyl-transferase (rxn11759_c0), EC 2.4.2.10
   PRPP + 5-FU => PPi + 5-Fluorouridine monophosphate  (cytosol)
   Genes: CP102267_1_1128

10. Fumarate dependent DHORD (rxn13251_c0), EC 1.3.98.1
   Fumarate + S-Dihydroorotate => Orotate + Succinate  (cytosol)
   Genes: CP102267_1_1127

11. Dihydroorotate dehydrogenase (rxn27812_c0), EC 1.3.98.1
   O2 + S-Dihydroorotate => H2O2 + Orotate  (cytosol)
   Genes: CP102267_1_1127